Retinol metabolism in Neisseria meningitidis serogroup B / serotype 15 (strain H44/76)
Subsystem of Path2Models BMID000000142362, a genome-scale metabolic model of Neisseria meningitidis serogroup B / serotype 15 (strain H44/76). It holds 2 reactions and 2 genes.
The model assigns no subsystems; reactions are grouped by the KEGG pathway of their KEGG reaction, so a group may be only a fragment of its pathway. Arrows are two-way because the pipeline did not curate directions.

reaction | equation | compartment | EC | gene rule | PMID
retinol:NAD+ oxidoreductase | H(+) + NADH(2-) + retinal <-> all-trans-retinol + NAD(+) | intracellular | 1.1.1.1, 1.1.1.105 | NMBH4476_0910 or NMBH4476_1644 | -
retinol: NADP+ oxidoreductase | H(+) + retinal + NADPH <-> all-trans-retinol + NADP(+) | intracellular | 1.1.1.-, 1.1.1.105, 1.1.1.300 | NMBH4476_0910 or NMBH4476_1644 | -